Histidine metabolism in Homo sapiens
Subsystem of ecModel (SysBioChalmers/EnzymeConstrained_humanModels), a genome-scale metabolic model of Homo sapiens. It holds 97 reactions and 30 genes.

1. (No1) (HMR_4428No1)
   H+ [cytosol] + histidine [cytosol] + 0.00011201 prot_P20711 [extracellular] → CO2 [cytosol] + histamine [cytosol]
   Genes: DDC

2. (No1) (HMR_4429No1)
   histamine [cytosol] + SAM [cytosol] + 5.008e-05 prot_P50135 [extracellular] → H+ [cytosol] + N-methylhistamine [cytosol] + SAH [cytosol]
   Genes: HNMT

3. (No1) (HMR_4430No1)
   H2O [cytosol] + N-methylhistamine [cytosol] + O2 [cytosol] + 2.5253e-06 prot_O75106 [extracellular] → H+ [cytosol] + H2O2 [cytosol] + methylimidazole-acetaldehyde [cytosol] + NH3 [cytosol]
   Genes: AOC2

4. (arm) (arm_HMR_4431)
   H2O + methylimidazole-acetaldehyde + NAD+ → pmet_HMR_4431  (cytosol)
   Genes: ALDH3B1 or ALDH1A3

5. (No1) (HMR_4431No1)
   6.132e-06 prot_P43353 [extracellular] + pmet_HMR_4431 [cytosol] → 2 H+ [cytosol] + methylimidazoleacetic acid [cytosol] + NADH [cytosol]
   Genes: ALDH3B1

6. (No2) (HMR_4431No2)
   6.132e-06 prot_P47895 [extracellular] + pmet_HMR_4431 [cytosol] → 2 H+ [cytosol] + methylimidazoleacetic acid [cytosol] + NADH [cytosol]
   Genes: ALDH1A3

7. (No1) (HMR_8783No1)
   H2O [cytosol] + histamine [cytosol] + O2 [cytosol] + 2.5253e-06 prot_O75106 [extracellular] → H+ [cytosol] + H2O2 [cytosol] + imidazole-4-acetaldehyde [cytosol] + NH3 [cytosol]
   Genes: AOC2

8. (arm) (arm_HMR_8784)
   H2O + imidazole-4-acetaldehyde + NAD+ → pmet_HMR_8784  (cytosol)
   Genes: ALDH3A2 or ALDH1B1 or ALDH9A1 or ALDH7A1

9. (No1) (HMR_8784No1)
   7.9365e-05 prot_P51648 [extracellular] + pmet_HMR_8784 [cytosol] → 2 H+ [cytosol] + imidazole-4-acetate [cytosol] + NADH [cytosol]
   Genes: ALDH3A2

10. (No2) (HMR_8784No2)
   7.9365e-05 prot_P30837 [extracellular] + pmet_HMR_8784 [cytosol] → 2 H+ [cytosol] + imidazole-4-acetate [cytosol] + NADH [cytosol]
   Genes: ALDH1B1

11. (No3) (HMR_8784No3)
   7.9365e-05 prot_P49189 [extracellular] + pmet_HMR_8784 [cytosol] → 2 H+ [cytosol] + imidazole-4-acetate [cytosol] + NADH [cytosol]
   Genes: ALDH9A1

12. (No4) (HMR_8784No4)
   7.9365e-05 prot_P49419 [extracellular] + pmet_HMR_8784 [cytosol] → 2 H+ [cytosol] + imidazole-4-acetate [cytosol] + NADH [cytosol]
   Genes: ALDH7A1

13. (arm) (arm_HMR_8786)
   H2O + imidazole-4-acetaldehyde + NAD+ → pmet_HMR_8786  (mitochondria)
   Genes: ALDH1B1 or ALDH7A1

14. (No1) (HMR_8786No1)
   7.9365e-05 prot_P30837 [extracellular] + pmet_HMR_8786 [mitochondria] → 2 H+ [mitochondria] + imidazole-4-acetate [mitochondria] + NADH [mitochondria]
   Genes: ALDH1B1

15. (No2) (HMR_8786No2)
   7.9365e-05 prot_P49419 [extracellular] + pmet_HMR_8786 [mitochondria] → 2 H+ [mitochondria] + imidazole-4-acetate [mitochondria] + NADH [mitochondria]
   Genes: ALDH7A1

16. (arm) (arm_HMR_5336)
   2 H+ + H2O + S-[2-carboxy-1-(1H-imidazol-4-yl)ethyl]glutathione → pmet_HMR_5336  (cytosol)
   Genes: SIRT2 or SIRT6 or ACER3 or SIRT1 or SIRT5 or OARD1 or MACROD1 or NAAA or SIRT3 or NTAQ1 or NTAN1 or SIRT7

17. (No1) (HMR_5336No1)
   pmet_HMR_5336 [cytosol] + 1.6614e-07 prot_Q8IXJ6 [extracellular] → glutamate [cytosol] + glycine [cytosol] + S-[2-carboxy-1-(1H-imidazol-4-yl)ethyl]-L-cysteine [cytosol]
   Genes: SIRT2

18. (reversible) (arm) (arm_HMR_5336_REV)
   glutamate + glycine + S-[2-carboxy-1-(1H-imidazol-4-yl)ethyl]-L-cysteine → pmet_HMR_5336_REV  (cytosol)
   Genes: SIRT2 or SIRT6 or ACER3 or SIRT1 or SIRT5 or OARD1 or MACROD1 or NAAA or SIRT3 or NTAQ1 or NTAN1 or SIRT7

19. (reversible) (No1) (HMR_5336_REVNo1)
   1.6614e-07 prot_Q8IXJ6 [extracellular] + pmet_HMR_5336_REV [cytosol] → 2 H+ [cytosol] + H2O [cytosol] + S-[2-carboxy-1-(1H-imidazol-4-yl)ethyl]glutathione [cytosol]
   Genes: SIRT2

20. (reversible) (arm) (arm_HMR_5337_REV)
   S-[2-carboxy-1-(1H-imidazol-4-yl)ethyl]glutathione → pmet_HMR_5337_REV  (cytosol)
   Genes: COX10 or ARID4B or DHDDS or UBIAD1 or TYW2

21. (reversible) (No1) (HMR_5337_REVNo1)
   2.8935e-08 prot_Q12887 [extracellular] + pmet_HMR_5337_REV [cytosol] → GSH [cytosol] + urocanate [cytosol]
   Genes: COX10

22. (arm) (arm_HMR_5337)
   GSH + urocanate → pmet_HMR_5337  (cytosol)
   Genes: COX10 or ARID4B or DHDDS or UBIAD1 or TYW2

23. (No1) (HMR_5337No1)
   pmet_HMR_5337 [cytosol] + 2.0276e-07 prot_Q12887 [extracellular] → S-[2-carboxy-1-(1H-imidazol-4-yl)ethyl]glutathione [cytosol]
   Genes: COX10

24. (No2) (HMR_5337No2)
   pmet_HMR_5337 [cytosol] + 2.0276e-07 prot_Q4LE39 [extracellular] → S-[2-carboxy-1-(1H-imidazol-4-yl)ethyl]glutathione [cytosol]
   Genes: ARID4B

25. (No3) (HMR_5337No3)
   pmet_HMR_5337 [cytosol] + 2.0276e-07 prot_Q86SQ9 [extracellular] → S-[2-carboxy-1-(1H-imidazol-4-yl)ethyl]glutathione [cytosol]
   Genes: DHDDS

26. (No4) (HMR_5337No4)
   pmet_HMR_5337 [cytosol] + 2.0276e-07 prot_Q9Y5Z9 [extracellular] → S-[2-carboxy-1-(1H-imidazol-4-yl)ethyl]glutathione [cytosol]
   Genes: UBIAD1

27. (No5) (HMR_5337No5)
   pmet_HMR_5337 [cytosol] + 2.0276e-07 prot_Q53H54 [extracellular] → S-[2-carboxy-1-(1H-imidazol-4-yl)ethyl]glutathione [cytosol]
   Genes: TYW2

28. (reversible) (No2) (HMR_5337_REVNo2)
   2.8935e-08 prot_Q4LE39 [extracellular] + pmet_HMR_5337_REV [cytosol] → GSH [cytosol] + urocanate [cytosol]
   Genes: ARID4B

29. (reversible) (No3) (HMR_5337_REVNo3)
   2.8935e-08 prot_Q86SQ9 [extracellular] + pmet_HMR_5337_REV [cytosol] → GSH [cytosol] + urocanate [cytosol]
   Genes: DHDDS

30. (reversible) (No4) (HMR_5337_REVNo4)
   2.8935e-08 prot_Q9Y5Z9 [extracellular] + pmet_HMR_5337_REV [cytosol] → GSH [cytosol] + urocanate [cytosol]
   Genes: UBIAD1

31. (reversible) (No5) (HMR_5337_REVNo5)
   2.8935e-08 prot_Q53H54 [extracellular] + pmet_HMR_5337_REV [cytosol] → GSH [cytosol] + urocanate [cytosol]
   Genes: TYW2

32. (reversible) (No2) (HMR_5336_REVNo2)
   1.6614e-07 prot_Q8N6T7 [extracellular] + pmet_HMR_5336_REV [cytosol] → 2 H+ [cytosol] + H2O [cytosol] + S-[2-carboxy-1-(1H-imidazol-4-yl)ethyl]glutathione [cytosol]
   Genes: SIRT6

33. (reversible) (No3) (HMR_5336_REVNo3)
   1.6614e-07 prot_Q9NUN7 [extracellular] + pmet_HMR_5336_REV [cytosol] → 2 H+ [cytosol] + H2O [cytosol] + S-[2-carboxy-1-(1H-imidazol-4-yl)ethyl]glutathione [cytosol]
   Genes: ACER3

34. (reversible) (No4) (HMR_5336_REVNo4)
   1.6614e-07 prot_Q96EB6 [extracellular] + pmet_HMR_5336_REV [cytosol] → 2 H+ [cytosol] + H2O [cytosol] + S-[2-carboxy-1-(1H-imidazol-4-yl)ethyl]glutathione [cytosol]
   Genes: SIRT1

35. (reversible) (No5) (HMR_5336_REVNo5)
   1.6614e-07 prot_Q9NXA8 [extracellular] + pmet_HMR_5336_REV [cytosol] → 2 H+ [cytosol] + H2O [cytosol] + S-[2-carboxy-1-(1H-imidazol-4-yl)ethyl]glutathione [cytosol]
   Genes: SIRT5

36. (reversible) (No6) (HMR_5336_REVNo6)
   1.6614e-07 prot_Q9Y530 [extracellular] + pmet_HMR_5336_REV [cytosol] → 2 H+ [cytosol] + H2O [cytosol] + S-[2-carboxy-1-(1H-imidazol-4-yl)ethyl]glutathione [cytosol]
   Genes: OARD1

37. (reversible) (No7) (HMR_5336_REVNo7)
   1.6614e-07 prot_Q9BQ69 [extracellular] + pmet_HMR_5336_REV [cytosol] → 2 H+ [cytosol] + H2O [cytosol] + S-[2-carboxy-1-(1H-imidazol-4-yl)ethyl]glutathione [cytosol]
   Genes: MACROD1

38. (reversible) (No8) (HMR_5336_REVNo8)
   1.6614e-07 prot_Q02083 [extracellular] + pmet_HMR_5336_REV [cytosol] → 2 H+ [cytosol] + H2O [cytosol] + S-[2-carboxy-1-(1H-imidazol-4-yl)ethyl]glutathione [cytosol]
   Genes: NAAA

39. (reversible) (No9) (HMR_5336_REVNo9)
   1.6614e-07 prot_Q9NTG7 [extracellular] + pmet_HMR_5336_REV [cytosol] → 2 H+ [cytosol] + H2O [cytosol] + S-[2-carboxy-1-(1H-imidazol-4-yl)ethyl]glutathione [cytosol]
   Genes: SIRT3

40. (reversible) (No10) (HMR_5336_REVNo10)
   1.6614e-07 prot_Q96HA8 [extracellular] + pmet_HMR_5336_REV [cytosol] → 2 H+ [cytosol] + H2O [cytosol] + S-[2-carboxy-1-(1H-imidazol-4-yl)ethyl]glutathione [cytosol]
   Genes: NTAQ1

41. (reversible) (No11) (HMR_5336_REVNo11)
   1.6614e-07 prot_Q96AB6 [extracellular] + pmet_HMR_5336_REV [cytosol] → 2 H+ [cytosol] + H2O [cytosol] + S-[2-carboxy-1-(1H-imidazol-4-yl)ethyl]glutathione [cytosol]
   Genes: NTAN1

42. (reversible) (No12) (HMR_5336_REVNo12)
   1.6614e-07 prot_Q9NRC8 [extracellular] + pmet_HMR_5336_REV [cytosol] → 2 H+ [cytosol] + H2O [cytosol] + S-[2-carboxy-1-(1H-imidazol-4-yl)ethyl]glutathione [cytosol]
   Genes: SIRT7

43. (arm) (arm_HMR_5338)
   acetyl-CoA + S-[2-carboxy-1-(1H-imidazol-4-yl)ethyl]-L-cysteine → pmet_HMR_5338  (cytosol)
   Genes: ELOVL5 or ELOVL1 or ELOVL4 or ELOVL6

44. (No1) (HMR_5338No1)
   pmet_HMR_5338 [cytosol] + 7.215e-06 prot_Q9NYP7 [extracellular] → CoA [cytosol] + H+ [cytosol] + N-acetyl-S-[2-carboxy-1-(1H-imidazol-4-yl)ethyl]-L-cysteine [cytosol]
   Genes: ELOVL5

45. (arm) (arm_HMR_5339)
   H2O + N-acetyl-S-[2-carboxy-1-(1H-imidazol-4-yl)ethyl]-L-cysteine → pmet_HMR_5339  (cytosol)
   Genes: SIRT2 or SIRT6 or ACER3 or SIRT1 or SIRT5 or OARD1 or MACROD1 or NAAA or SIRT3 or NTAQ1 or NTAN1 or SIRT7

46. (No1) (HMR_5339No1)
   1.6614e-07 prot_Q8IXJ6 [extracellular] + pmet_HMR_5339 [cytosol] → acetate [cytosol] + S-[2-carboxy-1-(1H-imidazol-4-yl)ethyl]-L-cysteine [cytosol]
   Genes: SIRT2

47. (reversible) (arm) (arm_HMR_5339_REV)
   acetate + S-[2-carboxy-1-(1H-imidazol-4-yl)ethyl]-L-cysteine → pmet_HMR_5339_REV  (cytosol)
   Genes: SIRT2 or SIRT6 or ACER3 or SIRT1 or SIRT5 or OARD1 or MACROD1 or NAAA or SIRT3 or NTAQ1 or NTAN1 or SIRT7

48. (reversible) (No1) (HMR_5339_REVNo1)
   5.8603e-06 prot_Q8IXJ6 [extracellular] + pmet_HMR_5339_REV [cytosol] → H2O [cytosol] + N-acetyl-S-[2-carboxy-1-(1H-imidazol-4-yl)ethyl]-L-cysteine [cytosol]
   Genes: SIRT2

49. (reversible) (No2) (HMR_5339_REVNo2)
   5.8603e-06 prot_Q8N6T7 [extracellular] + pmet_HMR_5339_REV [cytosol] → H2O [cytosol] + N-acetyl-S-[2-carboxy-1-(1H-imidazol-4-yl)ethyl]-L-cysteine [cytosol]
   Genes: SIRT6

50. (reversible) (No3) (HMR_5339_REVNo3)
   5.8603e-06 prot_Q9NUN7 [extracellular] + pmet_HMR_5339_REV [cytosol] → H2O [cytosol] + N-acetyl-S-[2-carboxy-1-(1H-imidazol-4-yl)ethyl]-L-cysteine [cytosol]
   Genes: ACER3

51. (reversible) (No4) (HMR_5339_REVNo4)
   5.8603e-06 prot_Q96EB6 [extracellular] + pmet_HMR_5339_REV [cytosol] → H2O [cytosol] + N-acetyl-S-[2-carboxy-1-(1H-imidazol-4-yl)ethyl]-L-cysteine [cytosol]
   Genes: SIRT1

52. (reversible) (No5) (HMR_5339_REVNo5)
   5.8603e-06 prot_Q9NXA8 [extracellular] + pmet_HMR_5339_REV [cytosol] → H2O [cytosol] + N-acetyl-S-[2-carboxy-1-(1H-imidazol-4-yl)ethyl]-L-cysteine [cytosol]
   Genes: SIRT5

53. (reversible) (No6) (HMR_5339_REVNo6)
   5.8603e-06 prot_Q9Y530 [extracellular] + pmet_HMR_5339_REV [cytosol] → H2O [cytosol] + N-acetyl-S-[2-carboxy-1-(1H-imidazol-4-yl)ethyl]-L-cysteine [cytosol]
   Genes: OARD1

54. (reversible) (No7) (HMR_5339_REVNo7)
   5.8603e-06 prot_Q9BQ69 [extracellular] + pmet_HMR_5339_REV [cytosol] → H2O [cytosol] + N-acetyl-S-[2-carboxy-1-(1H-imidazol-4-yl)ethyl]-L-cysteine [cytosol]
   Genes: MACROD1

55. (reversible) (No8) (HMR_5339_REVNo8)
   5.8603e-06 prot_Q02083 [extracellular] + pmet_HMR_5339_REV [cytosol] → H2O [cytosol] + N-acetyl-S-[2-carboxy-1-(1H-imidazol-4-yl)ethyl]-L-cysteine [cytosol]
   Genes: NAAA

56. (reversible) (No9) (HMR_5339_REVNo9)
   5.8603e-06 prot_Q9NTG7 [extracellular] + pmet_HMR_5339_REV [cytosol] → H2O [cytosol] + N-acetyl-S-[2-carboxy-1-(1H-imidazol-4-yl)ethyl]-L-cysteine [cytosol]
   Genes: SIRT3

57. (reversible) (No10) (HMR_5339_REVNo10)
   5.8603e-06 prot_Q96HA8 [extracellular] + pmet_HMR_5339_REV [cytosol] → H2O [cytosol] + N-acetyl-S-[2-carboxy-1-(1H-imidazol-4-yl)ethyl]-L-cysteine [cytosol]
   Genes: NTAQ1

58. (reversible) (No11) (HMR_5339_REVNo11)
   5.8603e-06 prot_Q96AB6 [extracellular] + pmet_HMR_5339_REV [cytosol] → H2O [cytosol] + N-acetyl-S-[2-carboxy-1-(1H-imidazol-4-yl)ethyl]-L-cysteine [cytosol]
   Genes: NTAN1

59. (reversible) (No12) (HMR_5339_REVNo12)
   5.8603e-06 prot_Q9NRC8 [extracellular] + pmet_HMR_5339_REV [cytosol] → H2O [cytosol] + N-acetyl-S-[2-carboxy-1-(1H-imidazol-4-yl)ethyl]-L-cysteine [cytosol]
   Genes: SIRT7

60. (arm) (arm_HMR_5340)
   H2O + S-[2-carboxy-1-(1H-imidazol-4-yl)ethyl]-L-cysteine → pmet_HMR_5340  (cytosol)
   Genes: SIRT2 or SIRT6 or ACER3 or SIRT1 or SIRT5 or OARD1 or MACROD1 or NAAA or SIRT3 or NTAQ1 or NTAN1 or SIRT7

61. (No1) (HMR_5340No1)
   1.6614e-07 prot_Q8IXJ6 [extracellular] + pmet_HMR_5340 [cytosol] → NH4+ [cytosol] + S-[2-carboxy-1-(1H-imidazol-4-yl)ethyl]-3-thiolactate [cytosol]
   Genes: SIRT2

62. (No2) (HMR_5340No2)
   1.6614e-07 prot_Q8N6T7 [extracellular] + pmet_HMR_5340 [cytosol] → NH4+ [cytosol] + S-[2-carboxy-1-(1H-imidazol-4-yl)ethyl]-3-thiolactate [cytosol]
   Genes: SIRT6

63. (No3) (HMR_5340No3)
   1.6614e-07 prot_Q9NUN7 [extracellular] + pmet_HMR_5340 [cytosol] → NH4+ [cytosol] + S-[2-carboxy-1-(1H-imidazol-4-yl)ethyl]-3-thiolactate [cytosol]
   Genes: ACER3

64. (No4) (HMR_5340No4)
   1.6614e-07 prot_Q96EB6 [extracellular] + pmet_HMR_5340 [cytosol] → NH4+ [cytosol] + S-[2-carboxy-1-(1H-imidazol-4-yl)ethyl]-3-thiolactate [cytosol]
   Genes: SIRT1

65. (No5) (HMR_5340No5)
   1.6614e-07 prot_Q9NXA8 [extracellular] + pmet_HMR_5340 [cytosol] → NH4+ [cytosol] + S-[2-carboxy-1-(1H-imidazol-4-yl)ethyl]-3-thiolactate [cytosol]
   Genes: SIRT5

66. (No6) (HMR_5340No6)
   1.6614e-07 prot_Q9Y530 [extracellular] + pmet_HMR_5340 [cytosol] → NH4+ [cytosol] + S-[2-carboxy-1-(1H-imidazol-4-yl)ethyl]-3-thiolactate [cytosol]
   Genes: OARD1

67. (No7) (HMR_5340No7)
   1.6614e-07 prot_Q9BQ69 [extracellular] + pmet_HMR_5340 [cytosol] → NH4+ [cytosol] + S-[2-carboxy-1-(1H-imidazol-4-yl)ethyl]-3-thiolactate [cytosol]
   Genes: MACROD1

68. (No8) (HMR_5340No8)
   1.6614e-07 prot_Q02083 [extracellular] + pmet_HMR_5340 [cytosol] → NH4+ [cytosol] + S-[2-carboxy-1-(1H-imidazol-4-yl)ethyl]-3-thiolactate [cytosol]
   Genes: NAAA

69. (No9) (HMR_5340No9)
   1.6614e-07 prot_Q9NTG7 [extracellular] + pmet_HMR_5340 [cytosol] → NH4+ [cytosol] + S-[2-carboxy-1-(1H-imidazol-4-yl)ethyl]-3-thiolactate [cytosol]
   Genes: SIRT3

70. (No10) (HMR_5340No10)
   1.6614e-07 prot_Q96HA8 [extracellular] + pmet_HMR_5340 [cytosol] → NH4+ [cytosol] + S-[2-carboxy-1-(1H-imidazol-4-yl)ethyl]-3-thiolactate [cytosol]
   Genes: NTAQ1

71. (No11) (HMR_5340No11)
   1.6614e-07 prot_Q96AB6 [extracellular] + pmet_HMR_5340 [cytosol] → NH4+ [cytosol] + S-[2-carboxy-1-(1H-imidazol-4-yl)ethyl]-3-thiolactate [cytosol]
   Genes: NTAN1

72. (No12) (HMR_5340No12)
   1.6614e-07 prot_Q9NRC8 [extracellular] + pmet_HMR_5340 [cytosol] → NH4+ [cytosol] + S-[2-carboxy-1-(1H-imidazol-4-yl)ethyl]-3-thiolactate [cytosol]
   Genes: SIRT7

73. (No2) (HMR_5339No2)
   1.6614e-07 prot_Q8N6T7 [extracellular] + pmet_HMR_5339 [cytosol] → acetate [cytosol] + S-[2-carboxy-1-(1H-imidazol-4-yl)ethyl]-L-cysteine [cytosol]
   Genes: SIRT6

74. (No3) (HMR_5339No3)
   1.6614e-07 prot_Q9NUN7 [extracellular] + pmet_HMR_5339 [cytosol] → acetate [cytosol] + S-[2-carboxy-1-(1H-imidazol-4-yl)ethyl]-L-cysteine [cytosol]
   Genes: ACER3

75. (No4) (HMR_5339No4)
   1.6614e-07 prot_Q96EB6 [extracellular] + pmet_HMR_5339 [cytosol] → acetate [cytosol] + S-[2-carboxy-1-(1H-imidazol-4-yl)ethyl]-L-cysteine [cytosol]
   Genes: SIRT1

76. (No5) (HMR_5339No5)
   1.6614e-07 prot_Q9NXA8 [extracellular] + pmet_HMR_5339 [cytosol] → acetate [cytosol] + S-[2-carboxy-1-(1H-imidazol-4-yl)ethyl]-L-cysteine [cytosol]
   Genes: SIRT5

77. (No6) (HMR_5339No6)
   1.6614e-07 prot_Q9Y530 [extracellular] + pmet_HMR_5339 [cytosol] → acetate [cytosol] + S-[2-carboxy-1-(1H-imidazol-4-yl)ethyl]-L-cysteine [cytosol]
   Genes: OARD1

78. (No7) (HMR_5339No7)
   1.6614e-07 prot_Q9BQ69 [extracellular] + pmet_HMR_5339 [cytosol] → acetate [cytosol] + S-[2-carboxy-1-(1H-imidazol-4-yl)ethyl]-L-cysteine [cytosol]
   Genes: MACROD1

79. (No8) (HMR_5339No8)
   1.6614e-07 prot_Q02083 [extracellular] + pmet_HMR_5339 [cytosol] → acetate [cytosol] + S-[2-carboxy-1-(1H-imidazol-4-yl)ethyl]-L-cysteine [cytosol]
   Genes: NAAA

80. (No9) (HMR_5339No9)
   1.6614e-07 prot_Q9NTG7 [extracellular] + pmet_HMR_5339 [cytosol] → acetate [cytosol] + S-[2-carboxy-1-(1H-imidazol-4-yl)ethyl]-L-cysteine [cytosol]
   Genes: SIRT3

81. (No10) (HMR_5339No10)
   1.6614e-07 prot_Q96HA8 [extracellular] + pmet_HMR_5339 [cytosol] → acetate [cytosol] + S-[2-carboxy-1-(1H-imidazol-4-yl)ethyl]-L-cysteine [cytosol]
   Genes: NTAQ1

82. (No11) (HMR_5339No11)
   1.6614e-07 prot_Q96AB6 [extracellular] + pmet_HMR_5339 [cytosol] → acetate [cytosol] + S-[2-carboxy-1-(1H-imidazol-4-yl)ethyl]-L-cysteine [cytosol]
   Genes: NTAN1

83. (No12) (HMR_5339No12)
   1.6614e-07 prot_Q9NRC8 [extracellular] + pmet_HMR_5339 [cytosol] → acetate [cytosol] + S-[2-carboxy-1-(1H-imidazol-4-yl)ethyl]-L-cysteine [cytosol]
   Genes: SIRT7

84. (No2) (HMR_5338No2)
   pmet_HMR_5338 [cytosol] + 7.215e-06 prot_Q9BW60 [extracellular] → CoA [cytosol] + H+ [cytosol] + N-acetyl-S-[2-carboxy-1-(1H-imidazol-4-yl)ethyl]-L-cysteine [cytosol]
   Genes: ELOVL1

85. (No3) (HMR_5338No3)
   pmet_HMR_5338 [cytosol] + 7.215e-06 prot_Q9GZR5 [extracellular] → CoA [cytosol] + H+ [cytosol] + N-acetyl-S-[2-carboxy-1-(1H-imidazol-4-yl)ethyl]-L-cysteine [cytosol]
   Genes: ELOVL4

86. (No4) (HMR_5338No4)
   pmet_HMR_5338 [cytosol] + 7.215e-06 prot_Q9H5J4 [extracellular] → CoA [cytosol] + H+ [cytosol] + N-acetyl-S-[2-carboxy-1-(1H-imidazol-4-yl)ethyl]-L-cysteine [cytosol]
   Genes: ELOVL6

87. (No2) (HMR_5336No2)
   pmet_HMR_5336 [cytosol] + 1.6614e-07 prot_Q8N6T7 [extracellular] → glutamate [cytosol] + glycine [cytosol] + S-[2-carboxy-1-(1H-imidazol-4-yl)ethyl]-L-cysteine [cytosol]
   Genes: SIRT6

88. (No3) (HMR_5336No3)
   pmet_HMR_5336 [cytosol] + 1.6614e-07 prot_Q9NUN7 [extracellular] → glutamate [cytosol] + glycine [cytosol] + S-[2-carboxy-1-(1H-imidazol-4-yl)ethyl]-L-cysteine [cytosol]
   Genes: ACER3

89. (No4) (HMR_5336No4)
   pmet_HMR_5336 [cytosol] + 1.6614e-07 prot_Q96EB6 [extracellular] → glutamate [cytosol] + glycine [cytosol] + S-[2-carboxy-1-(1H-imidazol-4-yl)ethyl]-L-cysteine [cytosol]
   Genes: SIRT1

90. (No5) (HMR_5336No5)
   pmet_HMR_5336 [cytosol] + 1.6614e-07 prot_Q9NXA8 [extracellular] → glutamate [cytosol] + glycine [cytosol] + S-[2-carboxy-1-(1H-imidazol-4-yl)ethyl]-L-cysteine [cytosol]
   Genes: SIRT5

91. (No6) (HMR_5336No6)
   pmet_HMR_5336 [cytosol] + 1.6614e-07 prot_Q9Y530 [extracellular] → glutamate [cytosol] + glycine [cytosol] + S-[2-carboxy-1-(1H-imidazol-4-yl)ethyl]-L-cysteine [cytosol]
   Genes: OARD1

92. (No7) (HMR_5336No7)
   pmet_HMR_5336 [cytosol] + 1.6614e-07 prot_Q9BQ69 [extracellular] → glutamate [cytosol] + glycine [cytosol] + S-[2-carboxy-1-(1H-imidazol-4-yl)ethyl]-L-cysteine [cytosol]
   Genes: MACROD1

93. (No8) (HMR_5336No8)
   pmet_HMR_5336 [cytosol] + 1.6614e-07 prot_Q02083 [extracellular] → glutamate [cytosol] + glycine [cytosol] + S-[2-carboxy-1-(1H-imidazol-4-yl)ethyl]-L-cysteine [cytosol]
   Genes: NAAA

94. (No9) (HMR_5336No9)
   pmet_HMR_5336 [cytosol] + 1.6614e-07 prot_Q9NTG7 [extracellular] → glutamate [cytosol] + glycine [cytosol] + S-[2-carboxy-1-(1H-imidazol-4-yl)ethyl]-L-cysteine [cytosol]
   Genes: SIRT3

95. (No10) (HMR_5336No10)
   pmet_HMR_5336 [cytosol] + 1.6614e-07 prot_Q96HA8 [extracellular] → glutamate [cytosol] + glycine [cytosol] + S-[2-carboxy-1-(1H-imidazol-4-yl)ethyl]-L-cysteine [cytosol]
   Genes: NTAQ1

96. (No11) (HMR_5336No11)
   pmet_HMR_5336 [cytosol] + 1.6614e-07 prot_Q96AB6 [extracellular] → glutamate [cytosol] + glycine [cytosol] + S-[2-carboxy-1-(1H-imidazol-4-yl)ethyl]-L-cysteine [cytosol]
   Genes: NTAN1

97. (No12) (HMR_5336No12)
   pmet_HMR_5336 [cytosol] + 1.6614e-07 prot_Q9NRC8 [extracellular] → glutamate [cytosol] + glycine [cytosol] + S-[2-carboxy-1-(1H-imidazol-4-yl)ethyl]-L-cysteine [cytosol]
   Genes: SIRT7

Genes: DDC, HNMT, AOC2, ALDH3B1, ALDH1A3, SIRT2, SIRT6, ACER3, SIRT1, SIRT5, OARD1, MACROD1, NAAA, SIRT3, NTAQ1, NTAN1, SIRT7, COX10, ARID4B, DHDDS, UBIAD1, TYW2, ELOVL5, ELOVL1, ELOVL4, ELOVL6, ALDH3A2, ALDH1B1, ALDH9A1, ALDH7A1